AGORA2 Escherichia coli KTE69: ROS detoxification
Organism: Escherichia coli KTE69
3 reactions and 9 genes.

1. Superoxide Dismutase, EC 1.15.1.1
   2 proton + 2 superoxide => Hydrogen peroxide + O2  (cytosol)
   Genes: A1UA_RS02525 or (WP_001571506.1 or A1UA_RS17105) or A1UA_RS17155 or WP_001298528.1
   KEGG R00275; MetaNetX MNXR104498

2. hydrogen peroxide reductase (thioredoxin), EC 1.11.1.7
   Hydrogen peroxide + Reduced thioredoxin => 2 Water + Oxidized thioredoxin  (cytosol)
   Genes: A1UA_RS03495 or WP_001267176.1
   MetaNetX MNXR84323

3. Hydrogen-Peroxide:Hydrogen-Peroxide Oxidoreductase Ec:1.11.1.6
   2 Hydrogen peroxide => 2 Water + O2  (cytosol)
   Genes: (A1UA_RS16490 or A1UA_RS02345) or (A1UA_RS16490 or A1UA_RS02345)
   MetaNetX MNXR1045